AGORA2 Streptococcus agalactiae BSU108: genome-scale metabolic model of Streptococcus agalactiae BSU108 (version 2.01)
AGORA2 reconstructs the metabolism of human-associated microbes: drafts from KBase/ModelSEED refined with the DEMETER pipeline (Heinken et al. 2023, PMID 36658342).

The model has 2212 reactions, 1990 metabolites and 884 genes. Metabolites by compartment: cytosol 1520, extracellular space 470.

Subsystems (reactions, genes):
- Exchange/demand reaction: 484, 122
- Transport, extracellular: 476, 132
- Drug metabolism: 175, 4
- Glycerophospholipid metabolism: 132, 43
- Fatty acid synthesis: 120, 9
- Nucleotide interconversion: 70, 50
- Cell wall biosynthesis: 60, 33
- Glycolysis/gluconeogenesis: 31, 46
- Folate metabolism: 29, 28
- Xenobiotics metabolism: 27, 22
- Methionine and cysteine metabolism: 22, 25
- Pyrimidine synthesis: 22, 19
- Pyruvate metabolism: 21, 35
- Ubiquinone and other terpenoid-quinone biosynthesis: 20, 2
- Arginine and proline metabolism: 20, 27
- Pentose and glucuronate interconversions: 20, 25
- Starch and sucrose metabolism: 19, 12
- Peptide metabolism: 18, 3
- Pentose phosphate pathway: 17, 26
- Aminosugar metabolism: 17, 21
- Glycine, serine, alanine, and threonine metabolism: 17, 19
- Fructose and mannose metabolism: 16, 22
- Flavonoid, isoflavonoid, and polyphenol metabolism: 16, 12
- Pyrimidine catabolism: 14, 15
- Purine catabolism: 14, 17
- NAD metabolism: 14, 18
- Vitamin B2 metabolism: 13, 15
- Reactions with no subsystem: 13, 17
- Valine, leucine, and isoleucine metabolism: 12, 6
- Histidine metabolism: 12, 4
- Phenylalanine metabolism: 12, 17
- Fatty acid oxidation: 11, 11
- Purine synthesis: 11, 11
- CoA synthesis: 10, 11
- Propanoate metabolism: 10, 18
- Vitamin B12 metabolism: 10, 0
- Miscellaneous: 10, 14
- Thiamine metabolism: 10, 17
- Galactose metabolism: 9, 14
- Alanine and aspartate metabolism: 8, 8
- Terpenoid backbone biosynthesis: 8, 6
- Vitamin B6 metabolism: 7, 7
- Heme synthesis: 7, 1
- Squalene and cholesterol synthesis: 7, 14
- Tryptophan metabolism: 6, 6
- Lysine metabolism: 6, 5
- Glutamate metabolism: 6, 6
- Inositol phosphate metabolism: 6, 7
- Beta-alanine metabolism: 5, 10
- Butanoate metabolism: 5, 10
- Sulfur metabolism: 5, 9
- Glutathione metabolism: 5, 7
- Urea cycle: 5, 5
- Nucleotide salvage pathway: 4, 8
- Biotin metabolism: 4, 7
- Nucleotide sugar metabolism: 4, 9
- Tetrahydrobiopterin metabolism: 4, 4
- Cholesterol metabolism: 4, 3
- Glyoxylate and dicarboxylate metabolism: 4, 4
- O-glycan degradation: 4, 1
- Vitamin A metabolism: 4, 7
- Tyrosine metabolism: 3, 7
- Bile acid metabolism: 3, 5
- Geraniol degradation: 3, 5
- Fatty acid biosynthesis: 3, 1
- Benzoate degradation: 2, 3
- Zeatin biosynthesis: 2, 2
- Toluene degradation: 2, 2
- Aminobenzoate degradation: 2, 2
- Plant polysaccharide degradation: 2, 2
- N-glycan degradation: 2, 1
- Ascorbate and aldarate metabolism: 2, 4
- Atrazine degradation: 2, 4
- C5-branched dibasic acid metabolism: 2, 3
- tRNA Charging: 2, 1
- Bile acid synthesis: 2, 5
- Lipopolysaccharide biosynthesis: 2, 3
- Histone phosphorylation: 2, 4
- Limonene and pinene degradation: 2, 2
- Unassigned: 2, 4
- Selenoamino acid metabolism: 2, 3
- ROS detoxification: 2, 2
- Taurine and hypotaurine metabolism: 2, 4
- Others: 2, 5
- Carbon fixation pathways in prokaryotes: 1, 1
- Steroid metabolism: 1, 1
- Sphingolipid metabolism: 1, 2
- Biosynthesis of siderophore group nonribosomal peptides: 1, 2
- Primary amine metabolism: 1, 2
- Citric acid cycle: 1, 2
- Cyanoamino acid metabolism: 1, 2
- Oxidative phosphorylation: 1, 2
- Lipoate metabolism: 1, 1
- CoA catabolism: 1, 1